maranas_iVS941_09292015.sbml3 (dengxiao01/model_contorl): Methanogenesis
Organism: Methanosarcina acetivorans C2A
17 reactions and 79 genes.
The model file names no subsystems; reactions are grouped by the subsystem or pathway that their identifiers have in BiGG, VMH, KEGG or MetaCyc, so a group may be only a fragment of its pathway.

reaction | equation | compartment | EC | gene rule | PMID
mnxr108189c3 | 5-Formyl-5,6,7,8-tetrahydromethanopterin <-> 2 H(+) + 5,10-methenyl-5,6,7,8-tetrahydromethanopterin + H2O | cytoplasm | 3.5.4.27 | mch [MA1710] | -
mnxr153464c3 | Coenzyme ferredoxin 420-2 (oxidized) + N5,N10-methylene-5,6,7,8-tetrahydromethanopterin <-> 5,10-methenyl-5,6,7,8-tetrahydromethanopterin + Coenzyme ferredoxin 420-2 (reduced) | cytoplasm | - | MA_RS23150 [MA4430] | -
mnxr153460c3c2 | 9 PMF [cytoplasm] + 5 Methanophenazine (oxidized) [cytoplasm] + 5 Coenzyme ferredoxin 420-2 (reduced) [cytoplasm] -> 9 PMF [extracellular region] + 5 Methanophenazine (reduced) [cytoplasm] + 5 Coenzyme ferredoxin 420-2 (oxidized) [cytoplasm] | several | - | (frhB [MA0978] and MA_RS22865 [MA4372]) or (fpoA [MA1495] and fpoB [MA1496] and fpoC [MA1497] and fpoD [MA1498]) or (fpoH [MA1499] and fpoI [MA1500] and MA1501 and MA1502 and fpoK [MA1503] and fpoL [MA1504] and fpoF [MA3732]) or (fpoM [MA1505] and mbhE [MA4572]) or (fpoN [MA1506] and MA_RS22845 [MA4368]) or (fpoO [MA1507] and MA_RS23820 [MA4569]) or MA1509 | -
mnxr145179c3c2 | 9 PMF [cytoplasm] + 5 Heterodisulfide [cytoplasm] + 5 Methanophenazine (reduced) [cytoplasm] -> 9 PMF [extracellular region] + 5 coenzyme M [cytoplasm] + 5 Methanophenazine (oxidized) [cytoplasm] + 5 coenzyme B [cytoplasm] | several | - | (MA_RS02750 [MA0526] and hdrC [MA4236] and hdrB [MA4237]) or (hdrE [MA0687] and MA_RS24160 [MA4630]) or hdrD [MA0688] or hdrA2 [MA2868] or (hdrB [MA3126] and hdrA [MA3128]) or MA_RS23055 [MA4410] | -
mnxr101420c3 | coenzyme M + methanol -> methyl-coenzyme M + H2O | cytoplasm | 2.1.1.-, 2.1.1.246, 2.1.1.90 | mtaB [MA0455] or (mtaC [MA0456] and mtaB [MA1616]) or (mtaC [MA1617] and mtaA [MA4379]) or mtaC [MA4391] or mtaB [MA4392] | -
mnxr143254c3c2 | 10 5,6,7,8-tetrahydrosarcinapterin [cytoplasm] + 17 Na(+) [extracellular region] + 10 methyl-coenzyme M [cytoplasm] <-> 17 Na(+) [cytoplasm] + 10 5-methyltetrahydrosarcinapterin [cytoplasm] + 10 coenzyme M [cytoplasm] | several | - | (mtrH [MA0269] and MA_RS01450 [MA0273] and mtrC [MA0274] and mtrD [MA0275] and mtrE [MA0276] and MA_RS09385 [MA1805]) or mtrA [MA0272] or mtrH [MA1804] | -
mnxr153466c3 | 5-methyltetrahydrosarcinapterin + Coenzyme ferredoxin 420-2 (oxidized) <-> N5,N10-methylene-5,6,7,8-tetrahydromethanopterin + Coenzyme ferredoxin 420-2 (reduced) | cytoplasm | - | mer [MA3733] | -
mnxr153468c3 | NADP(+) + Coenzyme ferredoxin 420-2 (reduced) <-> Coenzyme ferredoxin 420-2 (oxidized) + NADPH | cytoplasm | - | npdG [MA4235] | -
mnxr153470c3 | H2 + Coenzyme ferredoxin 420-2 (oxidized) -> Coenzyme ferredoxin 420-2 (reduced) | cytoplasm | - | (frhA [MA0975] and frhB [MA0978]) or (frhD [MA0976] and frhG [MA0977] and MA_RS23575 [MA4520]) or fpoF [MA3732] | -
mnxr190824c3 | acetyl-CoA + 5,6,7,8-tetrahydrosarcinapterin + 2 Ferredoxin (oxidized) 2[4Fe-4S] + H2O <-> CO2 + 5-methyltetrahydrosarcinapterin + CoA + 2 Ferredoxin (reduced) 2[4Fe-4S] | cytoplasm | - | acsC [MA1011] or (cdhD [MA1012] and cdhC [MA3862]) or (cdhD [MA1012] and cdhD [MA3864]) or (cdhC [MA1014] and cdhB [MA3861]) or (cdhB [MA1015] and cdhA [MA4399]) or cdhA [MA1016] or (cooS [MA1309] and acsC [MA3865]) or cooS [MA3282] or cdhA [MA3860] or cdhD [MA3864] | -
mnxr101654c3 | methylamine + coenzyme M -> methyl-coenzyme M + NH4(+) | cytoplasm | 2.1.1.247, 2.1.1.248 | MA0144 or (MA_RS00765 [MA0145] and MA2972) or (mtbA [MA0146] and MA_RS15570 [MA2971]) | -
mnxr145558c3 | methyl-coenzyme M + coenzyme B -> Heterodisulfide + Methane | cytoplasm | - | mcrA [MA4546] and mcrG [MA4547] and mcrB [MA4550] | -
mnxr101746c3 | coenzyme M + dimethyl sulfide -> methanethiol + methyl-coenzyme M | cytoplasm | - | mtbA [MA0146] or (mtaC [MA0456] and mtaA [MA4559]) or mtaA [MA0779] or (MA_RS04475 [MA0859] and mtaC [MA4391]) or mtaA [MA1615] or mtaC [MA1617] or mtaA [MA2163] or mtaA [MA3613] or mtaA [MA4379] or MA_RS22925 [MA4384] or MA_RS23765 [MA4558] | -
mnxr104877c3 | trimethylamine + coenzyme M -> methyl-coenzyme M + dimethylamine | cytoplasm | 2.1.1.-, 2.1.1.247, 2.1.1.250 | mttB [MA0528] or (MA_RS02775 [MA0529] and mttB [MA0932]) or (mtaA [MA0779] and MA_RS04820 [MA0931]) or MA_RS04415 [MA0847] or MA_RS04475 [MA0859] or mtaA [MA1615] or mtaA [MA2163] or mtaA [MA3613] or MA_RS21740 [MA4165] or MA_RS22770 [MA4355] or MA_RS22925 [MA4384] or MA_RS23765 [MA4558] or mtaA [MA4559] | -
mnxr113388c3 | coenzyme M + dimethylamine -> methylamine + methyl-coenzyme M | cytoplasm | 2.1.1.247, 2.1.1.249 | (mtbC [MA0527] and mtbB [MA2425]) or mtbB [MA0532] or (mtaA [MA0779] and mtbC [MA2424]) or MA_RS04415 [MA0847] or MA_RS04475 [MA0859] or mtbB [MA0933] or mtbC [MA0934] or mtaA [MA1615] or mtaA [MA2163] or mtaA [MA3613] or MA_RS21740 [MA4165] or MA_RS22770 [MA4355] or MA_RS22925 [MA4384] or MA_RS23765 [MA4558] or mtaA [MA4559] | -
mnxr99072c3c2 | 9 PMF [cytoplasm] + 5 H2 [extracellular region] + 5 Methanophenazine (oxidized) [cytoplasm] -> 9 PMF [extracellular region] + 5 Methanophenazine (reduced) [cytoplasm] | several | - | (MA_RS05945 [MA1141] and MA_RS05980 [MA1148]) or MA_RS05950 [MA1142] or (MA_RS05955 [MA1143] and MA_RS05975 [MA1147]) or MA_RS05970 [MA1146] | -
mnxr153223c3 | CO + 2 Ferredoxin (oxidized) 2[4Fe-4S] + H2O -> CO2 + 2 Ferredoxin (reduced) 2[4Fe-4S] | cytoplasm | - | (cooS [MA1309] and MA_RS17130 [MA3283]) or cooS [MA3282] | -

Genes: mtaB, mtaC, mtaA, MA0144, MA_RS00765, MA2972, mtbA, MA_RS15570, MA_RS04475, MA_RS22925, MA_RS23765, mttB, MA_RS02775, MA_RS04820, MA_RS04415, MA_RS21740, MA_RS22770, mch, mtbC, mtbB, mtrH, MA_RS01450, mtrC, mtrD, mtrE, MA_RS09385, mtrA, MA_RS02750, hdrC, hdrB, hdrE, MA_RS24160, hdrD, hdrA2, hdrA, MA_RS23055, mcrA, mcrG, mcrB, cooS, MA_RS17130, frhB, MA_RS22865, fpoA, fpoB, fpoC, fpoD, fpoH, fpoI, MA1501, MA1502, fpoK, fpoL, fpoF, fpoM, mbhE, fpoN, MA_RS22845, fpoO, MA_RS23820, MA1509, MA_RS23150, mer, npdG, frhA, frhD, frhG, MA_RS23575, acsC, cdhD, cdhC, cdhB, cdhA, MA_RS05945, MA_RS05980, MA_RS05950, MA_RS05955, MA_RS05975, MA_RS05970